# Cardiolipin Biosynthesis CL(10:0/15:1(11Z)/20:1(13Z)/27:1(9Z)) (SMP0004212, PW005010)

Organism: Saccharomyces cerevisiae
Category: Metabolite Pathway / Metabolic

## Summary
The biosynthesis of cardiolipin (CL) begins in the endoplasmic reticulum. Glycerone phosphate interacts with an NADPH resulting in the release of NADP and glycerol 3-phosphate. Glycerol 3-phosphate reacts with glycerol-3-phosphate O-acyltransferase resulting in the release of 1-acyl-sn-glycerol 3-phosphate (lysophosphatidic acid or LysoPA). The resulting compound reacts with an acyl-CoA via lysophosphatidate acyltransferase, resulting in the release of a phosphatidic acid (PA or 1,2-diacyl-sn-glycerol 3-phosphate). Phosphatidic acid is transported to the mitochondrial outer membrane. Once in, it gets transported into the mitochondrial inner membrane. The phosphatidic acid reacts with cytidine triphosphate through a phosphatidate cytidyltransferase resulting in the release of a CDP-diacylglycerol (CDP-DG). The resulting compound reacts with a glycerol 3-phosphate through a CDP-diacylglycerol-glycerol-3-phosphate 3-phosphatidyltransferase resulting in the release of cytidine monophosphate and phosphatidylglycerophosphate (PGP). PGP reacts with phosphatidylglycerophosphatase GEP4 resulting in the release of phosphatidylglycerol (PG). PG reacts with a CDP-DG through a cardiolipin synthase resulting in the release of CL and cytidine monophosphate. Cardiolipin remodelling begins with the removal of an acyl chain to form 1-monolysocardiolipin (1-MLCL) via the lipase Cld1p. This is followed by the enzyme Taz1p transferring an acyl chain from a phospholipid (e.g. phosphatidylcholine) to reform cardiolipin.

## Reactions and transport
1. Hydrogen Ion + Glycerone phosphate + NADPH => NADP + Glycerol 3-phosphate
2. (2E)-Hexadecenoyl-CoA + Glycerol 3-phosphate => Coenzyme A + 1-palmitoylglycerol 3-phosphate; catalyst: Glycerol-3-phosphate O-acyltransferase (GPT2, SCT1)
3. Palmityl-CoA + 1-palmitoylglycerol 3-phosphate => Coenzyme A + PA(10:0/15:1(11Z)); catalyst: oleoyl-CoA: lysophosphatidate acyltransferase (LOA1, ALE1, TGL4, SLC1, TGL5)
4. Transport: PA(10:0/15:1(11Z)) [Mitochondrial Outer Membrane] => PA(10:0/15:1(11Z)) [Inner Membrane]; transporter: Ups1/Mdm35p heterodimer (UPS1, MDM35)
5. Transport: PA(10:0/15:1(11Z)) [Endoplasmic Reticulum] => PA(10:0/15:1(11Z)) [Mitochondrial Outer Membrane]; transporter: ERMES COMPLEX (MMM1, MDM12, MDM10, MDM34)
6. Cytidine triphosphate + Hydrogen Ion + PA(10:0/15:1(11Z)) => Pyrophosphate + CDP-DG(10:0/15:1(11Z)); catalyst: Phosphatidate cytidylyltransferase (CDS1, TAM41); EC 2.7.7.41
7. Glycerol 3-phosphate + CDP-DG(10:0/15:1(11Z)) => Cytidine monophosphate + PGP(16:0/16:0) + Hydrogen Ion; catalyst: CDP-diacylglycerol--glycerol-3-phosphate 3-phosphatidyltransferase (PGS1); EC 2.7.8.5
8. Water + PGP(16:0/16:0) => PG(16:0/16:0) + Phosphate; catalyst: Phosphatidylglycerophosphatase GEP4, mitochondrial (GEP4); EC 3.1.3.27
9. CDP-DG(20:1(13Z)/27:1(9Z)) + PG(16:0/16:0) => Cytidine monophosphate + Hydrogen Ion + CL(10:0/15:1(11Z)/20:1(13Z)/27:1(9Z)); catalyst: Cardiolipin synthase (CMP-forming) (CRD1); EC 2.7.8.41
10. CL(10:0/15:1(11Z)/20:1(13Z)/27:1(9Z)) => CL(10:0/15:1(11Z)/20:1(13Z)/27:1(9Z)) (the change is not specified)
11. CL(10:0/15:1(11Z)/20:1(13Z)/27:1(9Z)) => 1-MLCL(0:0/16:0/16:0/16:0); catalyst: lipase Cldp1 (CENPK1137D_3078)
12. 1-MLCL(0:0/16:0/16:0/16:0) => 2-MLCL(16:0/16:0/16:0/0:0)
13. 2-MLCL(16:0/16:0/16:0/0:0) => 2-MLCL(16:0/16:0/16:0/0:0) (the change is not specified)
14. 2-MLCL(16:0/16:0/16:0/0:0) => CL(10:0/15:1(11Z)/20:1(13Z)/27:1(9Z)); catalyst: transacylase Taz1p (CENPK1137D_1833)

## Proteins
Glycerol-3-phosphate O-acyltransferase 2 (GPT2, P36148); Glycerol-3-phosphate O-acyltransferase 1 (SCT1, P32784); acyl-CoA:lyso-phospholipid acyltransferase (ALE1, Q08548); Probable 1-acyl-sn-glycerol-3-phosphate acyltransferase (SLC1, P33333); Lipase 4 (TGL4, P36165); Lysophosphatidic acid:oleoyl-CoA acyltransferase 1 (LOA1, Q06508); Lipase 5 (TGL5, Q12043); CDP-diacylglycerol--glycerol-3-phosphate 3-phosphatidyltransferase (PGS1, P25578); Phosphatidate cytidylyltransferase, mitochondrial (TAM41, P53230); Phosphatidylglycerophosphatase GEP4, mitochondrial (GEP4, P38812); Protein UPS1, mitochondrial (UPS1, Q05776); Mitochondrial distribution and morphology protein 34 (MDM34, P53083); Phosphatidate cytidylyltransferase (CDS1, P38221); Mitochondrial distribution and morphology protein 35 (MDM35, O60200); Maintenance of mitochondrial morphology protein 1 (MMM1, P41800); Mitochondrial distribution and morphology protein 10 (MDM10, P18409); Mitochondrial distribution and morphology protein 12 (MDM12, Q92328); Cardiolipin synthase (CMP-forming) (CRD1, Q07560); lipase Cldp1 (CENPK1137D_3078, N1P9W4); transacylase Taz1p (CENPK1137D_1833, N1NWI7)

## Metabolites
(2E)-Hexadecenoyl-CoA; 1-MLCL(0:0/16:0/16:0/16:0); 1-palmitoylglycerol 3-phosphate; 2-MLCL(16:0/16:0/16:0/0:0); CDP-DG(10:0/15:1(11Z)); CDP-DG(20:1(13Z)/27:1(9Z)); CL(10:0/15:1(11Z)/20:1(13Z)/27:1(9Z)); Coenzyme A; Cytidine monophosphate; Cytidine triphosphate; Glycerol 3-phosphate; Glycerone phosphate; Hydrogen Ion; NADP; NADPH; PA(10:0/15:1(11Z)); PG(16:0/16:0); PGP(16:0/16:0); Palmityl-CoA; Phosphate; Pyrophosphate; Water

## References
PMID 8196651, PMID 7961476, PMID 15210723, PMID 7476212, PMID 8789261, PMID 9169874, PMID 11544256, PMID 8196765, PMID 24374639, PMID 7608137, PMID 1332308, PMID 8972579, PMID 8203164